AGORA2 Ruminococcaceae nov ERR1022452: Vitamin B2 metabolism
Organism: Ruminococcaceae nov ERR1022452
5 reactions and 4 genes.

1. 3,4-Dihydroxy-2-butanone-4-phosphate synthase, EC 4.1.99.12
   D-ribulose 5-phosphate(2-) => 3,4-dihydroxy-2-butanone 4-phosphate + Formate + H+  (cytosol)
   Genes: unknown gene and ERR1022452.contigs.RAST.CDS.293

2. GTP cyclohydrolase II, EC 3.5.4.25
   GTP + 3 H2O => 2,5-Diamino-6-hydroxy-4-(5-phosphoribosylamino)-pyrimidine + Formate + 2 H+ + Diphosphate  (cytosol)
   Genes: ERR1022452.contigs.RAST.CDS.293

3. GTP diphosphokinase, EC 2.7.6.5
   ATP + GTP => AMP + Guanosine 3-diphosphate 5-triphosphate + H+  (cytosol)
   Genes: ERR1022452.contigs.RAST.CDS.752 or ERR1022452.contigs.RAST.CDS.3047

4. Riboflavin Kinase, EC 2.7.1.26
   ATP + Riboflavin => ADP + FMN + H+  (cytosol)
   Genes: ERR1022452.contigs.RAST.CDS.1385 and ERR1022452.contigs.RAST.CDS.1385

5. FMN Adenylyltransferase, EC 2.7.7.2
   ATP + FMN + H+ => FAD + Diphosphate  (cytosol)
   Genes: ERR1022452.contigs.RAST.CDS.1385 and ERR1022452.contigs.RAST.CDS.1385